Path2Models BMID000000141259: Glycolysis / Gluconeogenesis
Organism: Alicycliphilus denitrificans (strain DSM 14773 / CIP 107495 / K601)
42 reactions and 84 genes.
The model assigns no subsystems; reactions are grouped by the KEGG pathway of their KEGG reaction, so a group may be only a fragment of its pathway. Arrows are two-way because the pipeline did not curate directions.

1. D-fructose-1,6-bisphosphate D-glyceraldehyde-3-phosphate-lyase (glycerone-phosphate-forming) (MNXR2184_i), EC 4.1.2.13
   D-fructofuranose 1,6-bisphosphate(4-) ⇌ D-glyceraldehyde 3-phosphate + glycerone phosphate  (intracellular)
   Genes: Alide2_4499 or MetaCyc_GHU6_4561_MONOMER
   KEGG R01068, R01070

2. D-glyceraldehyde-3-phosphate:NAD+ oxidoreductase (phosphorylating) (MNXR2549_i), EC 1.2.1.12, 1.2.1.13, 1.2.1.59
   H(+) + NADH(2-) + 3-phosphonato-D-glyceroyl phosphate(4-) ⇌ D-glyceraldehyde 3-phosphate + NAD(+) + phosphate  (intracellular)
   Genes: Alide2_4511 or Alide2_2718 or MetaCyc_GHU6_4573_MONOMER
   KEGG R01061

3. D-glyceraldehyde-3-phosphate aldose-ketose-isomerase (MNXR5115_i), EC 5.3.1.1
   glycerone phosphate ⇌ D-glyceraldehyde 3-phosphate  (intracellular)
   Genes: Alide2_4008 or MetaCyc_GHU6_4058_MONOMER
   KEGG R01015

4. D-glyceraldehyde-3-phosphate:NADP+ oxidoreductase (phosphorylating) (MNXR2550_i), EC 1.2.1.13, 1.2.1.59
   H(+) + 3-phosphonato-D-glyceroyl phosphate(4-) + NADPH ⇌ NADP(+) + D-glyceraldehyde 3-phosphate + phosphate  (intracellular)
   Genes: Alide2_2718 or Alide2_4511 or MetaCyc_GHU6_2750_MONOMER
   KEGG R01063

5. D-glyceraldehyde-3-phosphate:ferredoxin oxidoreductase (MNXR8399_i), EC 1.2.7.5, 1.2.7.6
   2 H(+) + 3-phospho-D-glycerate + 2 reduced ferredoxin ⇌ 2 oxidized ferredoxin + H2O + D-glyceraldehyde 3-phosphate  (intracellular)
   KEGG R07159

6. pyruvate:ferredoxin 2-oxidoreductase (CoA-acetylating) (MNXR56605_i), EC 1.2.7.-, 1.2.7.1
   H(+) + CO(2) + reduced ferredoxin + acetyl-CoA(4-) ⇌ CoA + oxidized ferredoxin + pyruvate  (intracellular)
   Genes: Alide2_0596 or Alide2_2293 or Alide2_2415 or Alide2_2416 or Alide2_2417 or Alide2_2534 or Alide2_2535 or Alide2_3024 or MetaCyc_GHU6_2651_MONOMER or MetaCyc_GHU6_4636_MONOMER
   KEGG R01196

7. pyruvate:thiamin diphosphate acetaldehydetransferase (decarboxylating) (MNXR59103_i), EC 1.2.4.1, 2.2.1.6, 4.1.1.1
   H(+) + H(+) + pyruvate + Thiamine diphosphate ⇌ CO(2) + 2-Hydroxyethyl-ThPP  (intracellular)
   Genes: Alide2_2293 or Alide2_2415 or Alide2_2534 or Alide2_2535 or Alide2_1021 or Alide2_3047 or Alide2_3130 or Alide2_3131 or Alide2_0596 or Alide2_2416 or Alide2_2417 or Alide2_3024 or MetaCyc_GHU6_2321_MONOMER or MetaCyc_GHU6_2446_MONOMER or MetaCyc_GHU6_2565_MONOMER or MetaCyc_GHU6_2566_MONOMER
   KEGG R00014

8. R03270 (MNXR59470_i), EC 1.2.4.1
   H(+) + [Dihydrolipoyllysine-residue acetyltransferase] S-acetyldihydrolipoyllysine + Thiamine diphosphate ⇌ 2-Hydroxyethyl-ThPP + Enzyme N6-(lipoyl)lysine  (intracellular)
   Genes: Alide2_2293 or Alide2_2415 or Alide2_2534 or Alide2_2535 or Alide2_0596 or Alide2_2416 or Alide2_2417 or Alide2_3024
   KEGG R03270

9. enzyme N6-(dihydrolipoyl)lysine:NAD+ oxidoreductase (MNXR60456_i), EC 1.8.1.4
   H(+) + NADH(2-) + Enzyme N6-(lipoyl)lysine ⇌ dihydrolipoylprotein + NAD(+)  (intracellular)
   Genes: Alide2_0596 or Alide2_2417 or Alide2_3024 or Alide2_3025 or Alide2_3026 or Alide2_0593 or Alide2_0594 or Alide2_0595 or Alide2_2293 or Alide2_2415 or Alide2_2416 or Alide2_2534 or Alide2_2535
   KEGG R07618

10. acetyl-CoA:enzyme N6-(dihydrolipoyl)lysine S-acetyltransferase (MNXR15075_i), EC 2.3.1.12
   dihydrolipoylprotein + acetyl-CoA(4-) ⇌ CoA + [Dihydrolipoyllysine-residue acetyltransferase] S-acetyldihydrolipoyllysine  (intracellular)
   Genes: Alide2_2416 or Alide2_0596 or Alide2_2293 or Alide2_2415 or Alide2_2417 or Alide2_2534 or Alide2_2535 or Alide2_3024
   KEGG R02569

11. Acetaldehyde:NAD+ oxidoreductase (MNXR657_i), EC 1.17.1.4, 1.2.1.18, 1.2.1.19, 1.2.1.21, 1.2.1.22, 1.2.1.24, 1.2.1.28, 1.2.1.3, 1.2.1.31, 1.2.1.32, 1.2.1.36, 1.2.1.39, 1.2.1.41, 1.2.1.46, 1.2.1.47, 1.2.1.48, 1.2.1.5, 1.2.1.69, 1.2.1.8, 1.5.1.12
   H2O + acetaldehyde + NAD(+) ⇌ 2 H(+) + NADH(2-) + acetate  (intracellular)
   Genes: Alide2_1328 or Alide2_1534 or Alide2_2890 or Alide2_3146 or Alide2_4466 or MetaCyc_GHU6_1550_MONOMER or MetaCyc_GHU6_2922_MONOMER or MetaCyc_GHU6_3181_MONOMER or MetaCyc_GHU6_3824_MONOMER or MetaCyc_GHU6_4528_MONOMER
   KEGG R00710

12. Acetate:CoA ligase (AMP-forming) (MNXR453_i), EC 6.2.1.1
   diphosphate(3-) + AMP + acetyl-CoA(4-) ⇌ CoA + acetate + ATP  (intracellular)
   Genes: Alide2_1512 or Alide2_3751 or Alide2_4547 or Alide2_4652 or MetaCyc_GHU6_1532_MONOMER or MetaCyc_GHU6_3798_MONOMER or MetaCyc_GHU6_4609_MONOMER or MetaCyc_GHU6_4714_MONOMER
   KEGG R00235

13. Acetaldehyde:NADP+ oxidoreductase (MNXR658_i), EC 1.2.1.3, 1.2.1.4, 1.2.1.5
   H2O + NADP(+) + acetaldehyde ⇌ 2 H(+) + acetate + NADPH  (intracellular)
   Genes: Alide2_1328 or Alide2_1534 or Alide2_2890 or Alide2_3146 or Alide2_4466
   KEGG R00711

14. Acetate:CoA ligase (ADP-forming) (MNXR9724_i), EC 6.2.1.13
   CoA + acetate + ATP ⇌ acetyl-CoA(4-) + ADP + phosphate  (intracellular)
   Genes: Alide2_1512 or Alide2_3751 or Alide2_4547 or Alide2_4652 or MetaCyc_GHU6_2939_MONOMER
   KEGG R00229

15. ethanol:NAD+ oxidoreductase (MNXR648_i), EC 1.1.1.1, 1.1.1.6, 1.1.1.71, 1.1.1.78
   H(+) + NADH(2-) + acetaldehyde ⇌ ethanol + NAD(+)  (intracellular)
   Genes: Alide2_0971 or Alide2_2545 or Alide2_4294 or MetaCyc_GHU6_1549_MONOMER
   KEGG R00754

16. Ethanol:NADP+ oxidoreductase (MNXR649_i), EC 1.1.1.1, 1.1.1.184, 1.1.1.191, 1.1.1.2, 1.1.1.21, 1.1.1.215, 1.1.1.263, 1.1.1.265, 1.1.1.283, 1.1.1.71, 1.1.1.72, 1.1.1.79, 1.1.1.91
   H(+) + NADPH + acetaldehyde ⇌ ethanol + NADP(+)  (intracellular)
   Genes: Alide2_0971 or Alide2_2545 or Alide2_4294 or MetaCyc_GHU6_3809_MONOMER
   KEGG R00746

17. ethanol:cytochrome c oxidoreductase (MNXR59803_i), EC 1.1.2.8
   2 H(+) + 2 ferrocytochrome c + acetaldehyde ⇌ 2 ferricytochrome c + ethanol  (intracellular)
   Genes: Alide2_0971 or Alide2_2545 or Alide2_4294
   KEGG R05198

18. ethanol:cytochrome c oxidoreductase (MNXR61040_i), EC 1.1.2.7
   2 H(+) + 2 a reduced cytochrome cL + acetaldehyde ⇌ ethanol + 2 Cytochrome cL  (intracellular)
   Genes: Alide2_0971 or Alide2_2545 or Alide2_4294
   KEGG R09127

19. (S)-Lactate:NAD+ oxidoreductase (MNXR3215_i), EC 1.1.1.27
   H(+) + NADH(2-) + pyruvate ⇌ (S)-lactate + NAD(+)  (intracellular)
   Genes: Alide2_1022 or Alide2_1240 or Alide2_1397
   KEGG R00703

20. GTP:oxaloacetate carboxy-lyase (adding GTP;phosphoenolpyruvate-forming) (MNXR55831_i), EC 4.1.1.32
   H(+) + oxaloacetate + GTP ⇌ CO(2) + GDP(2-) + phosphoenolpyruvate  (intracellular)
   Genes: Alide2_0103 or Alide2_1649 or MetaCyc_GHU6_103_MONOMER
   KEGG R00431

21. ITP:oxaloacetate carboxy-lyase (adding ITP; phosphoenolpyruvate-forming) (MNXR57656_i), EC 4.1.1.32, 4.1.1.49
   H(+) + CO(2) + phosphoenolpyruvate + IDP ⇌ ITP(3-) + oxaloacetate  (intracellular)
   Genes: Alide2_0103 or Alide2_1649
   KEGG R00726

22. ATP:oxaloacetate carboxy-lyase (transphosphorylating;phosphoenolpyruvate-forming) (MNXR4383_i), EC 4.1.1.49
   CO(2) + ADP + phosphoenolpyruvate ⇌ ATP + oxaloacetate  (intracellular)
   Genes: Alide2_0103 or Alide2_1649
   KEGG R00341

23. ATP:pyruvate 2-O-phosphotransferase (MNXR4545_i), EC 2.7.1.40
   pyruvate + ATP ⇌ H(+) + ADP + phosphoenolpyruvate  (intracellular)
   Genes: Alide2_4500 or Alide2_1407 or Alide2_1662 or MetaCyc_GHU6_4562_MONOMER
   KEGG R00200

24. 2-phospho-D-glycerate hydro-lyase (phosphoenolpyruvate-forming) (MNXR1898_i), EC 4.2.1.11
   H2O + phosphoenolpyruvate ⇌ 2-phospho-D-glycerate  (intracellular)
   Genes: Alide2_3796 or MetaCyc_GHU6_3843_MONOMER
   KEGG R00658

25. 2-Phospho-D-glycerate 2,3-phosphomutase (MNXR4195_i), EC 5.4.2.1, 5.4.2.4
   3-phospho-D-glycerate ⇌ 2-phospho-D-glycerate  (intracellular)
   Genes: Alide2_0554 or Alide2_0997 or MetaCyc_GHU6_559_MONOMER or MetaCyc_GHU6_763_MONOMER or MetaCyc_GHU6_1111_MONOMER or MetaCyc_GHU6_4303_MONOMER
   KEGG R01518

26. ATP:D-fructose-6-phosphate 1-phosphotransferase (MNXR39694_i), EC 2.7.1.11
   H(+) + D-fructofuranose 1,6-bisphosphate(4-) + ADP ⇌ ATP + beta-D-fructofuranose 6-phosphate(2-)  (intracellular)
   Genes: Alide2_1280 or Alide2_3442 or MetaCyc_GHU6_1292_MONOMER
   KEGG R00756, R04779

27. D-Fructose-1,6-bisphosphate 1-phosphohydrolase (MNXR39683_i), EC 3.1.3.11
   H2O + D-fructofuranose 1,6-bisphosphate(4-) ⇌ beta-D-fructofuranose 6-phosphate(2-) + phosphate  (intracellular)
   Genes: Alide2_3442 or Alide2_1280 or MetaCyc_GHU6_3486_MONOMER
   KEGG R00762, R04780

28. alpha-D-Glucose 6-phosphate ketol-isomerase (MNXR35757_i), EC 5.3.1.9
   beta-D-fructofuranose 6-phosphate(2-) ⇌ alpha-D-glucose 6-phosphate(2-)  (intracellular)
   Genes: Alide2_0773 or MetaCyc_GHU6_778_MONOMER
   KEGG R02740

29. alpha-D-Glucose 6-phosphate ketol-isomerase (MNXR6501_i), EC 5.1.3.15, 5.3.1.9
   alpha-D-glucose 6-phosphate(2-) ⇌ beta-D-glucose 6-phosphate(2-)  (intracellular)
   Genes: Alide2_0773
   KEGG R02739

30. D-glucose-6-phosphate aldose-ketose-isomerase (MNXR31472_i), EC 5.3.1.9
   beta-D-fructofuranose 6-phosphate(2-) ⇌ beta-D-glucose 6-phosphate(2-)  (intracellular)
   Genes: Alide2_0773 or MetaCyc_GHU6_778_MONOMER
   KEGG R00771, R03321

31. ATP:beta-D-glucose 6-phosphotransferase (MNXR5673_i), EC 2.7.1.1, 2.7.1.2
   H(+) + beta-D-glucose 6-phosphate(2-) + ADP ⇌ beta-D-glucose + ATP  (intracellular)
   Genes: Alide2_0563
   KEGG R01600

32. Polyphosphate:D-glucose 6-phosphotransferase (MNXR14975_i), EC 2.7.1.63
   beta-D-glucose + an oligophosphate ⇌ an oligophosphate + beta-D-glucose 6-phosphate(2-)  (intracellular)
   Genes: Alide2_0563
   KEGG R02187

33. Polyphosphate:D-glucose 6-phosphotransferase (MNXR14977_i), EC 2.7.1.63
   an oligophosphate + alpha-D-glucose ⇌ an oligophosphate + alpha-D-glucose 6-phosphate(2-)  (intracellular)
   Genes: Alide2_0563
   KEGG R02189

34. ATP:alpha-D-glucose 6-phosphotransferase (MNXR14890_i), EC 2.7.1.1, 2.7.1.2
   H(+) + alpha-D-glucose 6-phosphate(2-) + ADP ⇌ ATP + alpha-D-glucose  (intracellular)
   Genes: Alide2_0563
   KEGG R01786

35. alpha-D-Glucose 6-phosphate phosphohydrolase (MNXR14892_i), EC 3.1.3.9
   H2O + alpha-D-glucose 6-phosphate(2-) ⇌ phosphate + alpha-D-glucose  (intracellular)
   Genes: Alide2_0563
   KEGG R01788

36. ADP:D-glucose 6-phosphotransferase (MNXR18584_i), EC 2.7.1.147
   H(+) + AMP + alpha-D-glucose 6-phosphate(2-) ⇌ ADP + alpha-D-glucose  (intracellular)
   Genes: Alide2_0563
   KEGG R09085

37. D-glucose 1-epimerase (MNXR6549_i), EC 5.1.3.3
   beta-D-glucose ⇌ alpha-D-glucose  (intracellular)
   KEGG R01602

38. alpha-D-Glucose 1-phosphate 1,6-phosphomutase (MNXR34277_i), EC 5.4.2.10, 5.4.2.2, 5.4.2.5, 5.4.2.6, 5.4.2.8
   alpha-D-glucose 6-phosphate(2-) ⇌ alpha-D-glucose 1-phosphate(2-)  (intracellular)
   Genes: MetaCyc_GHU6_2941_MONOMER
   KEGG R00959

39. ADP:D-glucose 6-phosphotransferase (MNXR18585_i), EC 2.7.1.147
   H(+) + AMP + beta-D-glucose 6-phosphate(2-) ⇌ beta-D-glucose + ADP  (intracellular)
   Genes: Alide2_0563
   KEGG R09086

40. ADP:D-fructose-6-phosphate 1-phosphotransferase (MNXR39702_i), EC 2.7.1.146
   H(+) + AMP + D-fructofuranose 1,6-bisphosphate(4-) ⇌ ADP + beta-D-fructofuranose 6-phosphate(2-)  (intracellular)
   Genes: Alide2_1280 or Alide2_3442
   KEGG R05805, R09084

41. 3-phospho-D-glycerate 1,2-phosphomutase (MNXR1775_i), EC 5.4.2.1, 5.4.2.4
   H(+) + 2,3-bisphosphonato-D-glycerate(5-) ⇌ 3-phosphonato-D-glyceroyl phosphate(4-)  (intracellular)
   Genes: MetaCyc_GHU6_1005_MONOMER
   KEGG R01662

42. ATP:3-phospho-D-glycerate 1-phosphotransferase (MNXR4189_i), EC 2.7.2.3
   3-phosphonato-D-glyceroyl phosphate(4-) + ADP ⇌ 3-phospho-D-glycerate + ATP  (intracellular)
   Genes: Alide2_4615 or MetaCyc_GHU6_4677_MONOMER
   KEGG R01512

Genes: Alide2_4499, MetaCyc_GHU6_4561_MONOMER, Alide2_1328, Alide2_1534, Alide2_2890, Alide2_3146, Alide2_4466, MetaCyc_GHU6_1550_MONOMER, MetaCyc_GHU6_2922_MONOMER, MetaCyc_GHU6_3181_MONOMER, MetaCyc_GHU6_3824_MONOMER, MetaCyc_GHU6_4528_MONOMER, Alide2_0971, Alide2_2545, Alide2_4294, MetaCyc_GHU6_1549_MONOMER, Alide2_2293, Alide2_2415, Alide2_2534, Alide2_2535, Alide2_1021, Alide2_3047, Alide2_3130, Alide2_3131, Alide2_0596, Alide2_2416, Alide2_2417, Alide2_3024, MetaCyc_GHU6_2321_MONOMER, MetaCyc_GHU6_2446_MONOMER, MetaCyc_GHU6_2565_MONOMER, MetaCyc_GHU6_2566_MONOMER, Alide2_4500, Alide2_1407, Alide2_1662, MetaCyc_GHU6_4562_MONOMER, Alide2_3796, MetaCyc_GHU6_3843_MONOMER, Alide2_0554, Alide2_0997, MetaCyc_GHU6_559_MONOMER, MetaCyc_GHU6_763_MONOMER, MetaCyc_GHU6_1111_MONOMER, MetaCyc_GHU6_4303_MONOMER, Alide2_4511, Alide2_2718, MetaCyc_GHU6_4573_MONOMER, Alide2_4008, MetaCyc_GHU6_4058_MONOMER, Alide2_1280, Alide2_3442, MetaCyc_GHU6_1292_MONOMER, MetaCyc_GHU6_3486_MONOMER, Alide2_0773, MetaCyc_GHU6_778_MONOMER, Alide2_0563, Alide2_3025, Alide2_3026, Alide2_0593, Alide2_0594, Alide2_0595, Alide2_4615, MetaCyc_GHU6_4677_MONOMER, Alide2_0103, Alide2_1649, MetaCyc_GHU6_103_MONOMER, MetaCyc_GHU6_2750_MONOMER, Alide2_1512, Alide2_3751, Alide2_4547, Alide2_4652, MetaCyc_GHU6_1532_MONOMER, MetaCyc_GHU6_3798_MONOMER, MetaCyc_GHU6_4609_MONOMER, MetaCyc_GHU6_4714_MONOMER, Alide2_1022, Alide2_1240, Alide2_1397, MetaCyc_GHU6_2651_MONOMER, MetaCyc_GHU6_4636_MONOMER, MetaCyc_GHU6_3809_MONOMER, MetaCyc_GHU6_2939_MONOMER, MetaCyc_GHU6_1005_MONOMER, MetaCyc_GHU6_2941_MONOMER